Nitrosomonas_europaea_ATCC_19718_SEED_model (chaplenf/microBiome-v3.4): beta-Alanine metabolism
Organism: Nitrosomonas europaea ATCC 19718
3 reactions and 2 genes.
The model file names no subsystems; reactions are grouped by the subsystem or pathway that their identifiers have in BiGG, VMH, KEGG or MetaCyc, so a group may be only a fragment of its pathway.

1. Propanoyl-CoA:(acceptor) 2,3-oxidoreductase, EC 1.3.99.3
   Acrylyl-CoA + FADH2 -> FAD + Propionyl-CoA  (cytosol)
   Genes: peg.2244

2. L-Aspartate 1-carboxy-lyase, EC 4.1.1.11
   L-Aspartate + H+ -> CO2 + beta-Alanine  (cytosol)

3. (R)-Pantoate:beta-alanine ligase (AMP-forming), EC 6.3.2.1
   ATP + beta-Alanine + Pantoate -> PPi + AMP + PAN  (cytosol)
   Genes: peg.73